Thiamine metabolism in Streptococcus agalactiae CJB111
Subsystem of AGORA2 Streptococcus agalactiae CJB111, a genome-scale metabolic model of Streptococcus agalactiae CJB111, version 2.01. It holds 10 reactions and 17 genes.

1. tRNA uracil 4-sulfurtransferase
   Adenylyl-[ThiS protein] + S-sulfanylcysteine-[IscS protein] + NADPH <-> AMP + HS-[IscS protein] + NADP+ + Thiocarboxy-[ThiS protein]  (cytosol)
   Genes: 342617.4.1600_21.peg

2. thiazole phosphate synthesis
   ATP + L-cysteine + 1-deoxy-D-xylulose 5-phosphate + L-tyrosine -> 4-Hydroxy-benzyl alcohol + 4-Methyl-5-(2-phosphoethyl)-thiazole + L-alanine + AMP + CO2 + H2O + H+ + Diphosphate  (cytosol)
   Genes: unknown genes and (WP_000863499.1 or WP_000173341.1 or SAM_RS12885 or WP_000639602.1) and unknown genes
   MetaNetX MNXR69971

3. thiamine-phosphate diphosphorylase, EC 2.5.1.3
   2-Methyl-4-amino-5-hydroxymethylpyrimidine diphosphate + 4-Methyl-5-(2-phosphoethyl)-thiazole + H+ -> Diphosphate + Thiamin monophosphate  (cytosol)
   Genes: SAM_RS11790
   MetaNetX MNXR55960

4. thiamine-phosphate kinase, EC 2.7.4.16
   ATP + Thiamin monophosphate -> ADP + Thiamine diphosphate  (cytosol)
   Genes: WP_000241520.1 or SAM_RS09780

5. Thiamine-phosphate diphosphorylase
   2-Methyl-4-amino-5-hydroxymethylpyrimidine diphosphate + 4-Methyl-5-[2-(phosphonooxy)ethyl]-1,3-thiazole-2-carboxylate + 2 H+ <-> CO2 + Diphosphate + Thiamin monophosphate  (cytosol)
   Genes: 342617.4.268_5.peg

6. Thiamin Pyrophosphokinase (Ec 2.7.6.2)
   ATP + Thiamin -> AMP + H+ + Thiamine diphosphate  (cytosol)
   Genes: SAM_RS05760
   KEGG R00619; MetaNetX MNXR104886

7. thiaminase, EC 3.5.99.2
   H2O + Thiamin -> 4-Amino-5-hydroxymethyl-2-methylpyrimidine + 4-Methyl-5-(2-hydroxyethyl)-thiazole + H+  (cytosol)
   Genes: SAM_RS11775 or (SAM_RS09140 or WP_001263956.1)
   MetaNetX MNXR5106

8. hydroxymethylpyrimidine kinase (ATP), EC 2.7.1.49
   4-Amino-5-hydroxymethyl-2-methylpyrimidine + ATP -> 4-Amino-2-methyl-5-phosphomethylpyrimidine + ADP + H+  (cytosol)
   Genes: SAM_RS11780
   MetaNetX MNXR2985

9. phosphomethylpyrimidine kinase, EC 2.7.4.7
   4-Amino-2-methyl-5-phosphomethylpyrimidine + ATP -> 2-Methyl-4-amino-5-hydroxymethylpyrimidine diphosphate + ADP  (cytosol)
   Genes: 342617.4.270_18.peg
   MetaNetX MNXR69768

10. hydroxyethylthiazole kinase, EC 2.7.1.50
   4-Methyl-5-(2-hydroxyethyl)-thiazole + ATP -> 4-Methyl-5-(2-phosphoethyl)-thiazole + ADP + H+  (cytosol)
   Genes: WP_000280417.1 or SAM_RS11785
   MetaNetX MNXR2946

Genes: WP_000280417.1, SAM_RS11785, SAM_RS11780, 342617.4.270_18.peg, 342617.4.1600_21.peg, WP_000863499.1, WP_000173341.1, SAM_RS12885, WP_000639602.1, SAM_RS05760, SAM_RS11775, SAM_RS09140, WP_001263956.1, WP_000241520.1, SAM_RS09780, SAM_RS11790, 342617.4.268_5.peg